One subsystem of SRR9274813.asm1 (Gibbons-Lab/2021_microbiome_course_data), a genome-scale metabolic model of an organism or community that the file does not name: 4 reactions and 1 gene.
The model file names no subsystems; reactions are grouped by the subsystem or pathway that their identifiers have in BiGG, VMH, KEGG or MetaCyc, so a group may be only a fragment of its pathway.

- 5-Oxo-4,5-dihydrofuran-2-acetate + H2O => 3-Oxoadipate + H+ in the cytosol. 3-oxoadipate enol-lactone hydrolase (EC 3.1.1.24), no gene assigned.
- 3-Oxoadipate + Succinyl-CoA => 3-Oxoadipyl-CoA + Succinate in the cytosol. 3-oxoadipate CoA-transferase (EC 2.8.3.6), no gene assigned.
- 3,4-Dihydroxybenzoate + O2 => Cis,cis-Butadiene-1,2,4-tricarboxylate + 2 H+ in the cytosol. Protocatechuate 3 4 dioxygenase (EC 1.13.11.3), no gene assigned.
- Cis,cis-Butadiene-1,2,4-tricarboxylate + H+ => 4-Carboxymuconolactone in the cytosol. 3 carboxy cis cis muconate cycloisomerase (EC 5.5.1.2), encoded by k141_49_72.

Subsystem: Aromatic Compounds Degradation, B Ketoadipate pathway